Pathway: Degradation of aromatic compounds - Duncaniella dubosii
KEGG pathway ddb01220
Organism: Duncaniella dubosii (Prokaryotes > Bacteria > Bacteroidota > Duncaniella)
Genes are placed on KEGG's reference pathway by orthology. The organism may not use every step.
Class: Pathway map

Reactions:
2-Hydroxymuconate <=> gamma-Oxalocrotonate (R03966, EC 5.3.2.6). Catalysed by 4-oxalocrotonate tautomerase: E7747_12405.
2-Hydroxy-5-methyl-cis,cis-muconate <=> 2-Oxo-5-methyl-cis-muconate (R05389, EC 5.3.2.6). Catalysed by 4-oxalocrotonate tautomerase: E7747_12405.
